One subsystem of Path2Models BMID000000140750, a genome-scale metabolic model of Methanosalsum zhilinae (strain DSM 4017 / NBRC 107636 / OCM 62 / WeN5): 1 reaction and 3 genes.
The model assigns no subsystems; reactions are grouped by the KEGG pathway of their KEGG reaction, so a group may be only a fragment of its pathway. Arrows are two-way because the pipeline did not curate directions.

1. L-glutamate:NAD+ oxidoreductase (deaminating), EC 1.4.1.2, 1.4.1.3, 1.4.1.4
   H2O + NAD(+) + L-glutamate ⇌ H(+) + NADH(2-) + NH4(+) + 2-oxoglutarate  (intracellular)
   Genes: MZHIL_RS01800 or MZHIL_RS04525 or MZHIL_RS09645

Genes: MZHIL_RS01800, MZHIL_RS04525, MZHIL_RS09645

Subsystem: Taurine and hypotaurine metabolism